426430.24 (emmamglass/PATHGENN): Nicotinate and nicotinamide metabolism
Organism: Staphylococcus aureus subsp. aureus str. Newman
14 reactions and 17 genes.
The model file names no subsystems; reactions are grouped by the subsystem or pathway that their identifiers have in BiGG, VMH, KEGG or MetaCyc, so a group may be only a fragment of its pathway.
Identifiers like saga:M5M_19155 are KEGG genes, often of other species, which seem to stand in for this genome's matching genes.

1. Quinolinate Synthase (rxn20661_c), EC 2.5.1.72
   Iminoaspartate + Glycerone-phosphate → Quinolinate + 2 H2O + Phosphate + H+  (cytosol)
   Genes: saga:M5M_19155

2. Rxnbwi-19.X (rxn38696_c), EC 2.7.1.23
   ATP + NAD ⇌ NADP + ADP + H+  (cytosol)
   Genes: sau:SA0865

3. Nicotinamidase (rxn38280_c), EC 3.5.1.19, 3.5.1.4
   Nicotinamide + H2O ⇌ Niacin + NH3  (cytosol)
   Genes: tep:TepRe1_1603

4. Nicotinate D-ribonucleoside:orthophosphate ribosyltransferase (rxn01647_c), EC 2.4.2.1
   Nicotinate D-ribonucleoside + Phosphate ⇌ H+ + Niacin + Ribose 1-phosphate  (cytosol)
   Genes: sau:SA0131 or sau:SA1940

5. Nicotinate Phosphoribosyltransferase (rxn31946_c), EC 2.4.2.11
   Nicotinate ribonucleotide + PPi ⇌ PRPP + Niacin  (cytosol)
   Genes: sas:SAS1837 or aaxa:NCTC10138_01451

6. N-Ribosylnicotinamide:orthophosphate ribosyltransferase (rxn01646_c), EC 2.4.2.1
   N-Ribosylnicotinamide + Phosphate ⇌ H+ + Nicotinamide + Ribose 1-phosphate  (cytosol)
   Genes: sau:SA0131 or sau:SA1940

7. Nad(+) Synthetase (rxn32216_c), EC 6.3.1.5, 6.3.5.1
   Deamido-NAD + ATP + NH3 → AMP + NAD + PPi + 2 H+  (cytosol)
   Genes: sac:SACOL1974

8. N-ribosylnicotinamide ribohydrolase (rxn15165_c), EC 3.2.2.-, 3.2.2.1
   H2O + N-Ribosylnicotinamide → H+ + Nicotinamide + beta-D-Ribofuranose  (cytosol)
   Genes: sje:AAV35_000745 or sau:SA2078

9. Atp:Nicotinamide-Nucleotide Adenylyltransferase, Nucleus (rxn35311_c), EC 2.7.7.1, 2.7.7.18
   Nicotinamide ribonucleotide + ATP ⇌ NAD + PPi  (cytosol)
   Genes: clt:CM240_1495 or smf:Smon_0517 or mul:MUL_3692 or sac:SACOL1650

10. Atp:Nicotinamide-Nucleotide Adenylyltransferase, Nucleus (rxn35310_c), EC 2.7.7.1, 2.7.7.18
   ATP + Nicotinate ribonucleotide → PPi + Deamido-NAD  (cytosol)
   Genes: clt:CM240_1495 or smf:Smon_0517 or mul:MUL_3692 or sac:SACOL1650

11. Nicotinamide-D-ribonucleotide amidohydrolase (rxn01669_c), EC 3.5.1.42
   H2O + Nicotinamide ribonucleotide ⇌ NH3 + Nicotinate ribonucleotide  (cytosol)
   Genes: saut:SAI1T1_2009230

12. Nicotinate D-ribonucleotide phosphohydrolase (rxn02400_c), EC 3.1.3.5
   H2O + Nicotinate ribonucleotide → Phosphate + Nicotinate D-ribonucleoside  (cytosol)
   Genes: chry:CEY12_02505 or sdp:NCTC12225_02140

13. Nicotinamide ribonucleotide phosphohydrolase (rxn30860_c), EC 3.1.3.5
   H2O + Nicotinamide ribonucleotide ⇌ Phosphate + N-Ribosylnicotinamide  (cytosol)
   Genes: chry:CEY12_02505 or sdp:NCTC12225_02140

14. ATP:N-ribosylnicotinamide 5'-phosphotransferase (rxn01671_c), EC 2.7.1.22
   ATP + N-Ribosylnicotinamide ⇌ ADP + H+ + Nicotinamide ribonucleotide  (cytosol)
   Genes: smf:Smon_0517